One subsystem of Generated by homology with MetaCyc database (JunGeng/Microbiota-D3), a genome-scale metabolic model of Phocaeicola plebeius DSM 17135: 3 reactions and 3 genes.

- acetate + ATP ⇌ acetyl phosphate + ADP in the system. acetate kinase (EC 2.7.2.1), encoded by BACPLE_RS01130.
- acetyl-CoA + phosphate ⇌ acetyl phosphate + coenzyme A in the system. phosphate acetyltransferase;phosphotransacetylase (EC 2.3.1.8), encoded by pta.
- coenzyme A + NAD+ + pyruvate → acetyl-CoA + CO2 + NADH in the system. pyruvate dehydrogenase, encoded by lpdA.

Genes: BACPLE_RS01130, lpdA, pta

Subsystem: pyruvate fermentation to acetate II